Cardiolipin Biosynthesis CL(15:0/i-16:0/17:0/17:0) (SMP0663622)

Organism: Rattus norvegicus
Category: Metabolite Pathway / Metabolic
Propagated by homology from SMP0223109

Description:
Cardiolipin (CL) is an important component of the inner mitochondrial membrane where it constitutes about 20% of the total lipid composition. It is essential for the optimal function of numerous enzymes that are involved in mitochondrial energy metabolism (Wikipedia). Cardiolipin biosynthesis occurs mainly in the mitochondria, but there also exists an alternative synthesis route for CDP-diacylglycerol that takes place in the endoplasmic reticulum. This second route may supplement this pathway. All membrane-localized enzymes are coloured dark green in the image. First, dihydroxyacetone phosphate (or glycerone phosphate) from glycolysis is used by the cytosolic enzyme glycerol-3-phosphate dehydrogenase [NAD(+)] to synthesize sn-glycerol 3-phosphate. Second, the mitochondrial outer membrane enzyme glycerol-3-phosphate acyltransferase esterifies an acyl-group to the sn-1 position of sn-glycerol 3-phosphate to form 1-acyl-sn-glycerol 3-phosphate (lysophosphatidic acid or LPA). Third, the enzyme 1-acyl-sn-glycerol-3-phosphate acyltransferase converts LPA into phosphatidic acid (PA or 1,2-diacyl-sn-glycerol 3-phosphate) by esterifying an acyl-group to the sn-2 position of the glycerol backbone. PA is then transferred to the inner mitochondrial membrane to continue cardiolipin synthesis. Fourth, magnesium-dependent phosphatidate cytidylyltransferase catalyzes the conversion of PA into CDP-diacylglycerol. Fifth, CDP-diacylglycerol--glycerol-3-phosphate 3-phosphatidyltransferase synthesizes phosphatidylglycerophosphate (PGP). Sixth, phosphatidylglycerophosphatase and protein-tyrosine phosphatase dephosphorylates PGP to form phosphatidylglycerol (PG). Last, cardiolipin synthase catalyzes the synthesis of cardiolipin by transferring a phosphatidyl group from a second CDP-diacylglycerol to PG. It requires a divalent metal cation cofactor.

References:
PMID 15057822, PMID 22673903, PMID 15489334, PMID 15632090